Pathway: Citrate cycle (TCA cycle) - Haemophilus influenzae CGSHiCZ412602
KEGG pathway hia00020
Organism: Haemophilus influenzae CGSHiCZ412602 (Prokaryotes > Bacteria > other Gammaproteobacteria > Haemophilus)
The steps and any description are KEGG's general ones. This genome's genes are matched to them by orthology.
Class: Metabolism > Carbohydrate metabolism

The citrate cycle (TCA cycle, Krebs cycle) is an important aerobic pathway for the final steps of the oxidation of carbohydrates and fatty acids. The cycle starts with acetyl-CoA, the activated form of acetate, derived from glycolysis and pyruvate oxidation for carbohydrates and from beta oxidation of fatty acids. The two-carbon acetyl group in acetyl-CoA is transferred to the four-carbon compound of oxaloacetate to form the six-carbon compound of citrate. In a series of reactions two carbons in citrate are oxidized to CO2 and the reaction pathway supplies NADH for use in the oxidative phosphorylation and other metabolic processes. The pathway also supplies important precursor metabolites including 2-oxoglutarate. At the end of the cycle the remaining four-carbon part is transformed back to oxaloacetate. According to the genome sequence data, many organisms seem to lack genes for the full cycle, but contain genes for specific segments.

## Citrate cycle, second carbon oxidation, 2-oxoglutarate => oxaloacetate (module M00011, complete in this genome)
(1) 2-Oxoglutarate + Enzyme N6-(lipoyl)lysine => [Dihydrolipoyllysine-residue succinyltransferase] S-succinyldihydrolipoyllysine. 2-Oxoglutarate + Thiamin diphosphate <=> 3-Carboxy-1-hydroxypropyl-ThPP + CO2 (R00621, EC 1.2.4.2). Catalysed by 2-oxoglutarate dehydrogenase E1 component: H733_0822. Then: 3-Carboxy-1-hydroxypropyl-ThPP + Enzyme N6-(lipoyl)lysine <=> [Dihydrolipoyllysine-residue succinyltransferase] S-succinyldihydrolipoyllysine + Thiamin diphosphate (R03316, EC 1.2.4.2). Catalysed by 2-oxoglutarate dehydrogenase E1 component: H733_0822. Alternatively: 2-Oxoglutarate + Enzyme N6-(lipoyl)lysine <=> [Dihydrolipoyllysine-residue succinyltransferase] S-succinyldihydrolipoyllysine + CO2 (R01700, EC 1.2.4.2). Catalysed by 2-oxoglutarate dehydrogenase E1 component: H733_0822.
(2) [Dihydrolipoyllysine-residue succinyltransferase] S-succinyldihydrolipoyllysine <=> Succinyl-CoA + Enzyme N6-(dihydrolipoyl)lysine. Succinyl-CoA + Enzyme N6-(dihydrolipoyl)lysine <=> CoA + [Dihydrolipoyllysine-residue succinyltransferase] S-succinyldihydrolipoyllysine (R02570, EC 2.3.1.61). Catalysed by 2-oxoglutarate dehydrogenase E2 component (dihydrolipoamide succinyltransferase): H733_0823.
(3) Enzyme N6-(dihydrolipoyl)lysine <=> Enzyme N6-(lipoyl)lysine. Enzyme N6-(dihydrolipoyl)lysine + NAD+ <=> Enzyme N6-(lipoyl)lysine + NADH + H+ (R07618, EC 1.8.1.4). Catalysed by dihydrolipoyl dehydrogenase: H733_0850.
(4) Succinyl-CoA <=> Succinate. ATP + Succinate + CoA <=> ADP + Orthophosphate + Succinyl-CoA (R00405, EC 6.2.1.5). Catalysed by succinyl-CoA synthetase alpha subunit: H733_1258; succinyl-CoA synthetase beta subunit: H733_1259.
(5) Succinate <=> Fumarate. Quinone + Succinate <=> Hydroquinone + Fumarate (R02164, EC 1.3.5.1). Catalysed by succinate dehydrogenase flavoprotein subunit: frdA (H733_1612); succinate dehydrogenase iron-sulfur subunit: frdB (H733_1613); succinate dehydrogenase subunit C: frdC (H733_1614); succinate dehydrogenase subunit D: frdD (H733_1615).
(6) Fumarate <=> (S)-Malate. (S)-Malate <=> Fumarate + H2O (R01082, EC 4.2.1.2). Catalysed by fumarate hydratase, class II: fumC (H733_1056).
(7) (S)-Malate <=> Oxaloacetate. (S)-Malate + NAD+ <=> Oxaloacetate + NADH + H+ (R00342, EC 1.1.1.37). Catalysed by malate dehydrogenase: mdh (H733_1245).

## Pyruvate oxidation, pyruvate => acetyl-CoA (module M00307, complete in this genome)
(1) Pyruvate + Thiamin diphosphate => 2-(alpha-Hydroxyethyl)thiamine diphosphate. Pyruvate + Thiamin diphosphate <=> 2-(alpha-Hydroxyethyl)thiamine diphosphate + CO2 (R00014, EC 1.2.4.1). Catalysed by pyruvate dehydrogenase E1 component: H733_0852.
(2) 2-(alpha-Hydroxyethyl)thiamine diphosphate + Enzyme N6-(lipoyl)lysine <=> [Dihydrolipoyllysine-residue acetyltransferase] S-acetyldihydrolipoyllysine + Thiamin diphosphate (R03270, EC 1.2.4.1). Catalysed by pyruvate dehydrogenase E1 component: H733_0852.
(3) [Dihydrolipoyllysine-residue acetyltransferase] S-acetyldihydrolipoyllysine <=> Acetyl-CoA + Enzyme N6-(dihydrolipoyl)lysine. Acetyl-CoA + Enzyme N6-(dihydrolipoyl)lysine <=> CoA + [Dihydrolipoyllysine-residue acetyltransferase] S-acetyldihydrolipoyllysine (R02569, EC 2.3.1.12). Catalysed by pyruvate dehydrogenase E2 component (dihydrolipoyllysine-residue acetyltransferase): H733_0851.
Alternative to steps 1-3: Pyruvate => Acetyl-CoA. Pyruvate + CoA + NAD+ <=> Acetyl-CoA + CO2 + NADH + H+ (R00209, EC 1.2.1.104). Catalysed by pyruvate dehydrogenase E1 component: H733_0852; dihydrolipoyl dehydrogenase: H733_0850; pyruvate dehydrogenase E2 component (dihydrolipoyllysine-residue acetyltransferase): H733_0851.
(4) Enzyme N6-(dihydrolipoyl)lysine <=> Enzyme N6-(lipoyl)lysine. Reaction R07618 (H733_0850), as in step 3 of module M00011.

## Further reactions
Oxaloacetate => Phosphoenolpyruvate. ATP + Oxaloacetate <=> ADP + Phosphoenolpyruvate + CO2 (R00341, EC 4.1.1.49). Catalysed by phosphoenolpyruvate carboxykinase (ATP): pckA (H733_1638).

## Modules complete in this genome
Citrate cycle, second carbon oxidation, 2-oxoglutarate => oxaloacetate (M00011)
Gluconeogenesis, oxaloacetate => fructose-6P (M00003)
Pyruvate oxidation, pyruvate => acetyl-CoA (M00307)
